Transport in Saccharomyces cerevisiae S288C (part 34 of 43)
Subsystem of modelSCE_Amylase (edkerk/pcSecYeastSpecies), a genome-scale metabolic model of Saccharomyces cerevisiae S288C. It holds 9745 reactions and 290 genes.
The model file names no subsystems; reactions are grouped by the subsystem or pathway that their identifiers have in BiGG, VMH, KEGG or MetaCyc, so a group may be only a fragment of its pathway.

- YOR245C_folding [endoplasmic reticulum membrane] → r_2384_3_complex [cytoplasm]. r_2384_3_complex_formation, no gene assigned.
- YOR245C_folding [endoplasmic reticulum membrane] → r_2385_3_complex [cytoplasm]. r_2385_3_complex_formation, no gene assigned.
- YOR245C_folding [endoplasmic reticulum membrane] → r_2386_3_complex [cytoplasm]. r_2386_3_complex_formation, no gene assigned.
- YOR245C_folding [endoplasmic reticulum membrane] → r_2387_3_complex [cytoplasm]. r_2387_3_complex_formation, no gene assigned.
- YOR245C_folding [endoplasmic reticulum membrane] → r_2388_3_complex [cytoplasm]. r_2388_3_complex_formation, no gene assigned.
- YOR245C_folding [endoplasmic reticulum membrane] → r_2389_3_complex [cytoplasm]. r_2389_3_complex_formation, no gene assigned.
- YOR245C_folding [endoplasmic reticulum membrane] → r_2390_3_complex [cytoplasm]. r_2390_3_complex_formation, no gene assigned.
- YOR245C_folding [endoplasmic reticulum membrane] → r_2391_3_complex [cytoplasm]. r_2391_3_complex_formation, no gene assigned.
- YOR245C_folding [endoplasmic reticulum membrane] → r_2392_3_complex [cytoplasm]. r_2392_3_complex_formation, no gene assigned.
- YOR245C_folding [endoplasmic reticulum membrane] → r_2393_3_complex [cytoplasm]. r_2393_3_complex_formation, no gene assigned.
- YOR245C_folding [endoplasmic reticulum membrane] → r_2394_3_complex [cytoplasm]. r_2394_3_complex_formation, no gene assigned.
- YOR245C_folding [endoplasmic reticulum membrane] → r_2395_3_complex [cytoplasm]. r_2395_3_complex_formation, no gene assigned.
- YOR245C_folding [endoplasmic reticulum membrane] → r_2396_3_complex [cytoplasm]. r_2396_3_complex_formation, no gene assigned.
- YOR245C_folding [endoplasmic reticulum membrane] → r_2397_3_complex [cytoplasm]. r_2397_3_complex_formation, no gene assigned.
- YOR245C_folding [endoplasmic reticulum membrane] → r_2398_3_complex [cytoplasm]. r_2398_3_complex_formation, no gene assigned.
- YOR245C_folding [endoplasmic reticulum membrane] → r_2399_3_complex [cytoplasm]. r_2399_3_complex_formation, no gene assigned.
- YOR245C_folding [endoplasmic reticulum membrane] → r_2400_complex [cytoplasm]. r_2400_complex_formation, no gene assigned.
- YOR245C_folding [endoplasmic reticulum membrane] → r_2401_complex [cytoplasm]. r_2401_complex_formation, no gene assigned.
- YOR245C_folding [endoplasmic reticulum membrane] → r_2402_complex [cytoplasm]. r_2402_complex_formation, no gene assigned.
- YOR245C_folding [endoplasmic reticulum membrane] → r_2403_complex [cytoplasm]. r_2403_complex_formation, no gene assigned.
- YOR245C_folding [endoplasmic reticulum membrane] → r_2404_complex [cytoplasm]. r_2404_complex_formation, no gene assigned.
- YOR245C_folding [endoplasmic reticulum membrane] → r_2405_complex [cytoplasm]. r_2405_complex_formation, no gene assigned.
- YOR245C_folding [endoplasmic reticulum membrane] → r_2406_complex [cytoplasm]. r_2406_complex_formation, no gene assigned.
- YOR245C_folding [endoplasmic reticulum membrane] → r_2407_complex [cytoplasm]. r_2407_complex_formation, no gene assigned.
- YOR245C_folding [endoplasmic reticulum membrane] → r_2408_complex [cytoplasm]. r_2408_complex_formation, no gene assigned.
- YOR245C_folding [endoplasmic reticulum membrane] → r_2409_complex [cytoplasm]. r_2409_complex_formation, no gene assigned.
- YOR245C_folding [endoplasmic reticulum membrane] → r_2410_complex [cytoplasm]. r_2410_complex_formation, no gene assigned.
- YOR245C_folding [endoplasmic reticulum membrane] → r_2411_complex [cytoplasm]. r_2411_complex_formation, no gene assigned.
- YOR245C_folding [endoplasmic reticulum membrane] → r_2412_complex [cytoplasm]. r_2412_complex_formation, no gene assigned.
- YOR245C_folding [endoplasmic reticulum membrane] → r_2413_complex [cytoplasm]. r_2413_complex_formation, no gene assigned.
- YOR245C_folding [endoplasmic reticulum membrane] → r_2414_complex [cytoplasm]. r_2414_complex_formation, no gene assigned.
- YOR245C_folding [endoplasmic reticulum membrane] → r_2415_complex [cytoplasm]. r_2415_complex_formation, no gene assigned.
- YOR245C_folding [endoplasmic reticulum membrane] → r_2416_complex [cytoplasm]. r_2416_complex_formation, no gene assigned.
- YOR245C_folding [endoplasmic reticulum membrane] → r_2417_complex [cytoplasm]. r_2417_complex_formation, no gene assigned.
- 21 H2O [cytoplasm] + 21 ATP [cytoplasm] + YOR270C_translocate_3 [cytoplasm] → 21 H+ [cytoplasm] + 21 phosphate [cytoplasm] + 21 ADP [cytoplasm] + YOR270C [endoplasmic reticulum]. YOR270C_Post_translation_PSTA_sec_BIP_NEFS_complex, no gene assigned.
- 8 Ubiquitin_for_Transfer [cytoplasm] + YOR270C_misf_G5 [endoplasmic reticulum] → 8 Ubiquitin [cytoplasm] + YOR270C_misf_G6 [cytoplasm]. YOR270C_Survaliancecplx formation of misfoled protein_Yos9p_Hrd1p_Hrd3p, no gene assigned.
- YOR270C_COP_coated [endoplasmic reticulum] → YOR270C_COP_coated [cytoplasm]. YOR270C_COPII_common_ERGLA_Sec12p_Sar1p_Sec23p_Sec24p_Erv29p COPII formation, no gene assigned.
- H2O [cytoplasm] + GTP [cytoplasm] + YOR270C_COP_coated [cytoplasm] → H+ [cytoplasm] + phosphate [cytoplasm] + GDP [cytoplasm] + YOR270C [Golgi]. YOR270C_COPII_common_ERGLA_Ypt1p_Uso1p_bug1p_Bet3p_Bet5p_Trs20p_Trs23p_Trs31p_Trs33p COPII fusion, no gene assigned.
- 4 H2O [cytoplasm] + 4 GTP [cytoplasm] + YOR270C_mature [Golgi] → 4 H+ [cytoplasm] + 4 phosphate [cytoplasm] + 4 GDP [cytoplasm] + YOR270C_folding [vacuolar membrane]. YOR270C_mature_Direct vacuol transit pathway_Apl6p_Aps3p_Apm3p_Apl5p_Vam3p_Clc1p_Chc1p_Arf1p_Swa2p_Vps1p, no gene assigned.
- 17 H2O [cytoplasm] + 17 ATP [cytoplasm] + YOR273C_translocate_3 [cytoplasm] → 17 H+ [cytoplasm] + 17 phosphate [cytoplasm] + 17 ADP [cytoplasm] + YOR273C [endoplasmic reticulum]. YOR273C_Post_translation_PSTA_sec_BIP_NEFS_complex, no gene assigned.
- 8 Ubiquitin_for_Transfer [cytoplasm] + YOR273C_misf_G5 [endoplasmic reticulum] → 8 Ubiquitin [cytoplasm] + YOR273C_misf_G6 [cytoplasm]. YOR273C_Survaliancecplx formation of misfoled protein_Yos9p_Hrd1p_Hrd3p, no gene assigned.
- YOR273C_COP_coated [endoplasmic reticulum] → YOR273C_COP_coated [cytoplasm]. YOR273C_COPII_common_ERGLA_Sec12p_Sar1p_Sec23p_Sec24p_Erv29p COPII formation, no gene assigned.
- H2O [cytoplasm] + GTP [cytoplasm] + YOR273C_COP_coated [cytoplasm] → H+ [cytoplasm] + phosphate [cytoplasm] + GDP [cytoplasm] + YOR273C [Golgi]. YOR273C_COPII_common_ERGLA_Ypt1p_Uso1p_bug1p_Bet3p_Bet5p_Trs20p_Trs23p_Trs31p_Trs33p COPII fusion, no gene assigned.
- H2O [cytoplasm] + GTP [cytoplasm] + YOR273C_mature [Golgi] → H+ [cytoplasm] + phosphate [cytoplasm] + GDP [cytoplasm] + YOR273C_folding [cell envelope]. YOR273C mature LDSV Arf1p Sec3p Sec5p Sec6p Sec8p Sec10p Sec15p Exo70p Exo84p Sec4p Chc1p Clc1p, no gene assigned.
- YOR273C_folding [cell envelope] → r_1251_2_fwd_complex [cytoplasm]. r_1251_2_fwd_complex_formation, no gene assigned.
- YOR273C_folding [cell envelope] → r_1251_2_rvs_complex [cytoplasm]. r_1251_2_rvs_complex_formation, no gene assigned.
- YOR273C_folding [cell envelope] → r_1252_2_fwd_complex [cytoplasm]. r_1252_2_fwd_complex_formation, no gene assigned.
- YOR273C_folding [cell envelope] → r_1252_2_rvs_complex [cytoplasm]. r_1252_2_rvs_complex_formation, no gene assigned.
- YOR273C_folding [cell envelope] → r_1260_5_fwd_complex [cytoplasm]. r_1260_5_fwd_complex_formation, no gene assigned.
- YOR273C_folding [cell envelope] → r_1260_5_rvs_complex [cytoplasm]. r_1260_5_rvs_complex_formation, no gene assigned.
- YOR273C_folding [cell envelope] → r_1261_2_fwd_complex [cytoplasm]. r_1261_2_fwd_complex_formation, no gene assigned.
- YOR273C_folding [cell envelope] → r_1261_2_rvs_complex [cytoplasm]. r_1261_2_rvs_complex_formation, no gene assigned.
- YOR273C_folding [cell envelope] → r_1262_3_fwd_complex [cytoplasm]. r_1262_3_fwd_complex_formation, no gene assigned.
- YOR273C_folding [cell envelope] → r_1262_3_rvs_complex [cytoplasm]. r_1262_3_rvs_complex_formation, no gene assigned.
- YOR273C_folding [cell envelope] → r_1263_3_fwd_complex [cytoplasm]. r_1263_3_fwd_complex_formation, no gene assigned.
- YOR273C_folding [cell envelope] → r_1263_3_rvs_complex [cytoplasm]. r_1263_3_rvs_complex_formation, no gene assigned.
- YOR285W_peptide [cytoplasm] → YOR285W_peptide [mitochondrion]. Importing YOR285W into m, no gene assigned.
- YOR285W_subunit [mitochondrion] → YOR285W_subunit [cytoplasm]. export YOR285W subunit from m, no gene assigned.
- YOR286W_peptide [cytoplasm] → YOR286W_peptide [mitochondrion]. Importing YOR286W into m, no gene assigned.
- YOR286W_subunit [mitochondrion] → YOR286W_subunit [cytoplasm]. export YOR286W subunit from m, no gene assigned.
- 13 H2O [cytoplasm] + 13 ATP [cytoplasm] + YOR306C_translocate_3 [cytoplasm] → 13 H+ [cytoplasm] + 13 phosphate [cytoplasm] + 13 ADP [cytoplasm] + YOR306C [endoplasmic reticulum]. YOR306C_Post_translation_PSTA_sec_BIP_NEFS_complex, no gene assigned.
- 8 Ubiquitin_for_Transfer [cytoplasm] + YOR306C_M9_misf_G5 [endoplasmic reticulum] → 8 Ubiquitin [cytoplasm] + YOR306C_M9_misf_G6 [cytoplasm]. YOR306C_M9_Survaliancecplx formation of misfoled protein_Yos9p_Hrd1p_Hrd3p, no gene assigned.
- YOR306C_M9_misf_G6 [cytoplasm] → 6 N-acetyl-alpha-D-glucosamine 1-phosphate [cytoplasm] + 21 D-mannose [endoplasmic reticulum] + YOR306C_misfolding [cytoplasm]. YOR306C M9 ERAD sec Dsk2p Rad23p Png1p Uba1p complex, no gene assigned.
- YOR306C_M8_COP_coated [endoplasmic reticulum] → YOR306C_M8_COP_coated [cytoplasm]. YOR306C_M8_COPII_common_ERGLA_Sec12p_Sar1p_Sec23p_Sec24p_Erv29p COPII formation, no gene assigned.
- H2O [cytoplasm] + GTP [cytoplasm] + YOR306C_M8_COP_coated [cytoplasm] → H+ [cytoplasm] + phosphate [cytoplasm] + GDP [cytoplasm] + YOR306C_M8 [Golgi]. YOR306C_M8_COPII_common_ERGLA_Ypt1p_Uso1p_bug1p_Bet3p_Bet5p_Trs20p_Trs23p_Trs31p_Trs33p COPII fusion, no gene assigned.
- H2O [cytoplasm] + GTP [cytoplasm] + YOR306C_M8_GNG_G4_mature [Golgi] → H+ [cytoplasm] + phosphate [cytoplasm] + GDP [cytoplasm] + YOR306C_folding [cell envelope]. YOR306C M8 GNG G4 mature LDSV Arf1p Sec3p Sec5p Sec6p Sec8p Sec10p Sec15p Exo70p Exo84p Sec4p Chc1p Clc1p, no gene assigned.
- YOR306C_folding [cell envelope] → r_2040_complex [cytoplasm]. r_2040_complex_formation, no gene assigned.
- 7 H2O [cytoplasm] + 7 ATP [cytoplasm] + YOR311C_translocate_3 [cytoplasm] → 7 H+ [cytoplasm] + 7 phosphate [cytoplasm] + 7 ADP [cytoplasm] + YOR311C [endoplasmic reticulum]. YOR311C_Post_translation_PSTA_sec_BIP_NEFS_complex, no gene assigned.
- 8 Ubiquitin_for_Transfer [cytoplasm] + YOR311C_M9_misf_G5 [endoplasmic reticulum] → 8 Ubiquitin [cytoplasm] + YOR311C_M9_misf_G6 [cytoplasm]. YOR311C M9 ERADM sec Sbh1p Sss1p Ssh1p Cdc48p Ubx2p Ufd1p Npl4p complex, no gene assigned.
- YOR311C_M9_misf_G6 [cytoplasm] → 6 N-acetyl-alpha-D-glucosamine 1-phosphate [cytoplasm] + 21 D-mannose [endoplasmic reticulum] + YOR311C_misfolding [cytoplasm]. YOR311C M9 ERAD sec Dsk2p Rad23p Png1p Uba1p complex, no gene assigned.
- YOR311C_M8_COP_coated [endoplasmic reticulum] → YOR311C_M8_COP_coated [cytoplasm]. YOR311C_M8_COPII_common_ERGLA_Sec12p_Sar1p_Sec23p_Sec24p_Erv29p COPII formation, no gene assigned.
- H2O [cytoplasm] + GTP [cytoplasm] + YOR311C_M8_COP_coated [cytoplasm] → H+ [cytoplasm] + phosphate [cytoplasm] + GDP [cytoplasm] + YOR311C_M8 [Golgi]. YOR311C_M8_COPII_common_ERGLA_Ypt1p_Uso1p_bug1p_Bet3p_Bet5p_Trs20p_Trs23p_Trs31p_Trs33p COPII fusion, no gene assigned.
- 2 H2O [cytoplasm] + 2 GTP [cytoplasm] + YOR311C_M8_GNG_G4_mature [Golgi] → 2 H+ [cytoplasm] + 2 phosphate [cytoplasm] + 2 GDP [cytoplasm] + YOR311C_M8_GNG_G4_mature_COPI_G1 [cytoplasm]. YOR311C M8 GNG G4 mature GLER COPI formation Arf1p Gea1p Gea2p Rer1p Erd2p Cop1p Sec26p Sec27p Sec21p Ret2p Sec28p Ret3p, no gene assigned.
- YOR311C_M8_GNG_G4_mature_COPI_G1 [cytoplasm] → YOR311C_mature [endoplasmic reticulum]. YOR311C M8 GNG G4 mature GLER COPI uncoating and fission Rer1p Ret2p Cop1p Sec27p Sec21p Bet1p, no gene assigned.
- YOR311C_mature [endoplasmic reticulum] → YOR311C_folding [endoplasmic reticulum membrane]. YOR311C_M8_GNG_G4_mature_GLER3_final demand, no gene assigned.
- YOR311C_folding [endoplasmic reticulum membrane] → r_2512_complex [cytoplasm]. r_2512_complex_formation, no gene assigned.
- YOR311C_folding [endoplasmic reticulum membrane] → r_2513_complex [cytoplasm]. r_2513_complex_formation, no gene assigned.
- YOR311C_folding [endoplasmic reticulum membrane] → r_2514_complex [cytoplasm]. r_2514_complex_formation, no gene assigned.
- YOR311C_folding [endoplasmic reticulum membrane] → r_2515_complex [cytoplasm]. r_2515_complex_formation, no gene assigned.
- YOR311C_folding [endoplasmic reticulum membrane] → r_2516_complex [cytoplasm]. r_2516_complex_formation, no gene assigned.
- YOR311C_folding [endoplasmic reticulum membrane] → r_2517_complex [cytoplasm]. r_2517_complex_formation, no gene assigned.
- YOR311C_folding [endoplasmic reticulum membrane] → r_2518_complex [cytoplasm]. r_2518_complex_formation, no gene assigned.
- YOR311C_folding [endoplasmic reticulum membrane] → r_2519_complex [cytoplasm]. r_2519_complex_formation, no gene assigned.
- YOR316C_peptide [cytoplasm] → YOR316C_peptide [mitochondrion]. Importing YOR316C into m, no gene assigned.
- YOR316C_subunit [mitochondrion] → YOR316C_subunit [cytoplasm]. export YOR316C subunit from m, no gene assigned.
- 19 H2O [cytoplasm] + 19 ATP [cytoplasm] + YOR321W_translocate_3 [cytoplasm] → 19 H+ [cytoplasm] + 19 phosphate [cytoplasm] + 19 ADP [cytoplasm] + YOR321W [endoplasmic reticulum]. YOR321W_Post_translation_PSTA_sec_BIP_NEFS_complex, no gene assigned.
- 8 Ubiquitin_for_Transfer [cytoplasm] + YOR321W_M9_misf_G5 [endoplasmic reticulum] → 8 Ubiquitin [cytoplasm] + YOR321W_M9_misf_G6 [cytoplasm]. YOR321W M9 ERADM sec Sbh1p Sss1p Ssh1p Cdc48p Ubx2p Ufd1p Npl4p complex, no gene assigned.
- YOR321W_M9_misf_G6 [cytoplasm] → 6 N-acetyl-alpha-D-glucosamine 1-phosphate [cytoplasm] + 21 D-mannose [endoplasmic reticulum] + YOR321W_misfolding [cytoplasm]. YOR321W M9 ERAD sec Dsk2p Rad23p Png1p Uba1p complex, no gene assigned.
- YOR321W_M8_COP_coated [endoplasmic reticulum] → YOR321W_M8_COP_coated [cytoplasm]. YOR321W_M8_COPII_common_ERGLA_Sec12p_Sar1p_Sec23p_Sec24p_Erv29p COPII formation, no gene assigned.
- H2O [cytoplasm] + GTP [cytoplasm] + YOR321W_M8_COP_coated [cytoplasm] → H+ [cytoplasm] + phosphate [cytoplasm] + GDP [cytoplasm] + YOR321W_M8 [Golgi]. YOR321W_M8_COPII_common_ERGLA_Ypt1p_Uso1p_bug1p_Bet3p_Bet5p_Trs20p_Trs23p_Trs31p_Trs33p COPII fusion, no gene assigned.
- 2 H2O [cytoplasm] + 2 GTP [cytoplasm] + YOR321W_M8_GNG_G4_mature [Golgi] → 2 H+ [cytoplasm] + 2 phosphate [cytoplasm] + 2 GDP [cytoplasm] + YOR321W_M8_GNG_G4_mature_COPI_G1 [cytoplasm]. YOR321W M8 GNG G4 mature GLER COPI formation Arf1p Gea1p Gea2p Rer1p Erd2p Cop1p Sec26p Sec27p Sec21p Ret2p Sec28p Ret3p, no gene assigned.
- YOR321W_M8_GNG_G4_mature_COPI_G1 [cytoplasm] → YOR321W_mature [endoplasmic reticulum]. YOR321W M8 GNG G4 mature GLER COPI uncoating and fission Rer1p Ret2p Cop1p Sec27p Sec21p Bet1p, no gene assigned.
- YOR321W_mature [endoplasmic reticulum] → YOR321W_folding [endoplasmic reticulum membrane]. YOR321W_M8_GNG_G4_mature_GLER3_final demand, no gene assigned.
- YOR321W_folding [endoplasmic reticulum membrane] → r_0362_4_complex [cytoplasm]. r_0362_4_complex_formation, no gene assigned.
- YOR323C_peptide [cytoplasm] → YOR323C_peptide [nucleus]. Importing YOR323C into n, no gene assigned.
- YOR323C_subunit [nucleus] → YOR323C_subunit [cytoplasm]. export YOR323C subunit from n, no gene assigned.
- 6 H2O [cytoplasm] + 6 ATP [cytoplasm] + YOR332W_translocate_3 [cytoplasm] → 6 H+ [cytoplasm] + 6 phosphate [cytoplasm] + 6 ADP [cytoplasm] + YOR332W [endoplasmic reticulum]. YOR332W_Post_translation_PSTA_sec_BIP_NEFS_complex, no gene assigned.
- 8 Ubiquitin_for_Transfer [cytoplasm] + YOR332W_misf_G5 [endoplasmic reticulum] → 8 Ubiquitin [cytoplasm] + YOR332W_misf_G6 [cytoplasm]. YOR332W_Survaliancecplx formation of misfoled protein_Yos9p_Hrd1p_Hrd3p, no gene assigned.
- YOR332W_COP_coated [endoplasmic reticulum] → YOR332W_COP_coated [cytoplasm]. YOR332W_COPII_common_ERGLA_Sec12p_Sar1p_Sec23p_Sec24p_Erv29p COPII formation, no gene assigned.
- H2O [cytoplasm] + GTP [cytoplasm] + YOR332W_COP_coated [cytoplasm] → H+ [cytoplasm] + phosphate [cytoplasm] + GDP [cytoplasm] + YOR332W [Golgi]. YOR332W_COPII_common_ERGLA_Ypt1p_Uso1p_bug1p_Bet3p_Bet5p_Trs20p_Trs23p_Trs31p_Trs33p COPII fusion, no gene assigned.
- 4 H2O [cytoplasm] + 4 GTP [cytoplasm] + YOR332W_mature [Golgi] → 4 H+ [cytoplasm] + 4 phosphate [cytoplasm] + 4 GDP [cytoplasm] + YOR332W_folding [vacuolar membrane]. YOR332W_mature_Direct vacuol transit pathway_Apl6p_Aps3p_Apm3p_Apl5p_Vam3p_Clc1p_Chc1p_Arf1p_Swa2p_Vps1p, no gene assigned.
- YOR334W_peptide [cytoplasm] → YOR334W_peptide [mitochondrion]. Importing YOR334W into m, no gene assigned.
- YOR334W_subunit [mitochondrion] → YOR334W_subunit [cytoplasm]. export YOR334W subunit from m, no gene assigned.
- 16 H2O [cytoplasm] + 16 ATP [cytoplasm] + YOR348C_translocate_3 [cytoplasm] → 16 H+ [cytoplasm] + 16 phosphate [cytoplasm] + 16 ADP [cytoplasm] + YOR348C [endoplasmic reticulum]. YOR348C_Post_translation_PSTA_sec_BIP_NEFS_complex, no gene assigned.
- 8 Ubiquitin_for_Transfer [cytoplasm] + YOR348C_M9_misf_G5 [endoplasmic reticulum] → 8 Ubiquitin [cytoplasm] + YOR348C_M9_misf_G6 [cytoplasm]. YOR348C_M9_Survaliancecplx formation of misfoled protein_Yos9p_Hrd1p_Hrd3p, no gene assigned.
- YOR348C_M9_misf_G6 [cytoplasm] → 4 N-acetyl-alpha-D-glucosamine 1-phosphate [cytoplasm] + 14 D-mannose [endoplasmic reticulum] + YOR348C_misfolding [cytoplasm]. YOR348C M9 ERAD sec Dsk2p Rad23p Png1p Uba1p complex, no gene assigned.
- YOR348C_M8_COP_coated [endoplasmic reticulum] → YOR348C_M8_COP_coated [cytoplasm]. YOR348C_M8_COPII_common_ERGLA_Sec12p_Sar1p_Sec23p_Sec24p_Erv29p COPII formation, no gene assigned.
- H2O [cytoplasm] + GTP [cytoplasm] + YOR348C_M8_COP_coated [cytoplasm] → H+ [cytoplasm] + phosphate [cytoplasm] + GDP [cytoplasm] + YOR348C_M8 [Golgi]. YOR348C_M8_COPII_common_ERGLA_Ypt1p_Uso1p_bug1p_Bet3p_Bet5p_Trs20p_Trs23p_Trs31p_Trs33p COPII fusion, no gene assigned.
- H2O [cytoplasm] + GTP [cytoplasm] + YOR348C_M8_GNG_G4_mature [Golgi] → H+ [cytoplasm] + phosphate [cytoplasm] + GDP [cytoplasm] + YOR348C_folding [cell envelope]. YOR348C M8 GNG G4 mature LDSV Arf1p Sec3p Sec5p Sec6p Sec8p Sec10p Sec15p Exo70p Exo84p Sec4p Chc1p Clc1p, no gene assigned.
- YOR348C_folding [cell envelope] → r_1101_2_complex [cytoplasm]. r_1101_2_complex_formation, no gene assigned.
- YOR348C_folding [cell envelope] → r_1173_4_fwd_complex [cytoplasm]. r_1173_4_fwd_complex_formation, no gene assigned.
- YOR348C_folding [cell envelope] → r_1173_4_rvs_complex [cytoplasm]. r_1173_4_rvs_complex_formation, no gene assigned.
- YOR348C_folding [cell envelope] → r_1183_6_fwd_complex [cytoplasm]. r_1183_6_fwd_complex_formation, no gene assigned.
- YOR348C_folding [cell envelope] → r_1183_6_rvs_complex [cytoplasm]. r_1183_6_rvs_complex_formation, no gene assigned.
- YOR348C_folding [cell envelope] → r_1216_2_fwd_complex [cytoplasm]. r_1216_2_fwd_complex_formation, no gene assigned.
- YOR348C_folding [cell envelope] → r_1216_2_rvs_complex [cytoplasm]. r_1216_2_rvs_complex_formation, no gene assigned.
- YOR374W_peptide [cytoplasm] → YOR374W_peptide [mitochondrion]. Importing YOR374W into m, no gene assigned.
- YOR374W_subunit [mitochondrion] → YOR374W_subunit [cytoplasm]. export YOR374W subunit from m, no gene assigned.
- YOR375C_peptide [cytoplasm] → YOR375C_peptide [nucleus]. Importing YOR375C into n, no gene assigned.
- YOR375C_subunit [nucleus] → YOR375C_subunit [cytoplasm]. export YOR375C subunit from n, no gene assigned.
- 13 H2O [cytoplasm] + 13 ATP [cytoplasm] + YOR377W_translocate_3 [cytoplasm] → 13 H+ [cytoplasm] + 13 phosphate [cytoplasm] + 13 ADP [cytoplasm] + YOR377W [endoplasmic reticulum]. YOR377W_Post_translation_PSTA_sec_BIP_NEFS_complex, no gene assigned.
- 8 Ubiquitin_for_Transfer [cytoplasm] + YOR377W_misf_G5 [endoplasmic reticulum] → 8 Ubiquitin [cytoplasm] + YOR377W_misf_G6 [cytoplasm]. YOR377W_Survaliancecplx formation of misfoled protein_Yos9p_Hrd1p_Hrd3p, no gene assigned.
- YOR377W_COP_coated [endoplasmic reticulum] → YOR377W_COP_coated [cytoplasm]. YOR377W_COPII_common_ERGLA_Sec12p_Sar1p_Sec23p_Sec24p_Erv29p COPII formation, no gene assigned.
- H2O [cytoplasm] + GTP [cytoplasm] + YOR377W_COP_coated [cytoplasm] → H+ [cytoplasm] + phosphate [cytoplasm] + GDP [cytoplasm] + YOR377W [Golgi]. YOR377W_COPII_common_ERGLA_Ypt1p_Uso1p_bug1p_Bet3p_Bet5p_Trs20p_Trs23p_Trs31p_Trs33p COPII fusion, no gene assigned.
- 2 H2O [cytoplasm] + 2 GTP [cytoplasm] + YOR377W_mature [Golgi] → 2 H+ [cytoplasm] + 2 phosphate [cytoplasm] + 2 GDP [cytoplasm] + YOR377W_mature_COPI_G1 [cytoplasm]. YOR377W mature GLER COPI formation Arf1p Gea1p Gea2p Rer1p Erd2p Cop1p Sec26p Sec27p Sec21p Ret2p Sec28p Ret3p, no gene assigned.
- YOR377W_mature_COPI_G1 [cytoplasm] → YOR377W_mature [endoplasmic reticulum]. YOR377W mature GLER COPI uncoating and fission Rer1p Ret2p Cop1p Sec27p Sec21p Bet1p, no gene assigned.
- H2O [cytoplasm] + YOR381W_translocate_3 [cytoplasm] → YOR381W [endoplasmic reticulum] + YOR381W_sp [endoplasmic reticulum]. YOR381W Signal peptidase, no gene assigned.
- YOR381W_sp [endoplasmic reticulum] → YOR381W_sp [cytoplasm]. YOR381W_export sp to cytosol, no gene assigned.
- 8 Ubiquitin_for_Transfer [cytoplasm] + YOR381W_M9_misf_G5 [endoplasmic reticulum] → 8 Ubiquitin [cytoplasm] + YOR381W_M9_misf_G6 [cytoplasm]. YOR381W_M9_Survaliancecplx formation of misfoled protein_Yos9p_Hrd1p_Hrd3p, no gene assigned.
- YOR381W_M9_misf_G6 [cytoplasm] → 8 N-acetyl-alpha-D-glucosamine 1-phosphate [cytoplasm] + 28 D-mannose [endoplasmic reticulum] + YOR381W_misfolding [cytoplasm]. YOR381W M9 ERAD sec Dsk2p Rad23p Png1p Uba1p complex, no gene assigned.
- YOR381W_M8_COP_coated [endoplasmic reticulum] → YOR381W_M8_COP_coated [cytoplasm]. YOR381W_M8_COPII_common_ERGLA_Sec12p_Sar1p_Sec23p_Sec24p_Erv29p COPII formation, no gene assigned.
- H2O [cytoplasm] + GTP [cytoplasm] + YOR381W_M8_COP_coated [cytoplasm] → H+ [cytoplasm] + phosphate [cytoplasm] + GDP [cytoplasm] + YOR381W_M8 [Golgi]. YOR381W_M8_COPII_common_ERGLA_Ypt1p_Uso1p_bug1p_Bet3p_Bet5p_Trs20p_Trs23p_Trs31p_Trs33p COPII fusion, no gene assigned.
- H2O [cytoplasm] + GTP [cytoplasm] + YOR381W_M8_GNG_G4_mature [Golgi] → H+ [cytoplasm] + phosphate [cytoplasm] + GDP [cytoplasm] + YOR381W_folding [cell envelope]. YOR381W M8 GNG G4 mature LDSV Arf1p Sec3p Sec5p Sec6p Sec8p Sec10p Sec15p Exo70p Exo84p Sec4p Chc1p Clc1p, no gene assigned.
- YOR381W_folding [cell envelope] → r_4275_6_fwd_complex [cytoplasm]. r_4275_6_fwd_complex_formation, no gene assigned.
- YOR381W_folding [cell envelope] → r_4275_6_rvs_complex [cytoplasm]. r_4275_6_rvs_complex_formation, no gene assigned.
- H2O [cytoplasm] + YOR384W_translocate_3 [cytoplasm] → YOR384W [endoplasmic reticulum] + YOR384W_sp [endoplasmic reticulum]. YOR384W Signal peptidase, no gene assigned.
- YOR384W_sp [endoplasmic reticulum] → YOR384W_sp [cytoplasm]. YOR384W_export sp to cytosol, no gene assigned.
- 8 Ubiquitin_for_Transfer [cytoplasm] + YOR384W_M9_misf_G5 [endoplasmic reticulum] → 8 Ubiquitin [cytoplasm] + YOR384W_M9_misf_G6 [cytoplasm]. YOR384W_M9_Survaliancecplx formation of misfoled protein_Yos9p_Hrd1p_Hrd3p, no gene assigned.
- YOR384W_M9_misf_G6 [cytoplasm] → 2 N-acetyl-alpha-D-glucosamine 1-phosphate [cytoplasm] + 7 D-mannose [endoplasmic reticulum] + YOR384W_misfolding [cytoplasm]. YOR384W M9 ERAD sec Dsk2p Rad23p Png1p Uba1p complex, no gene assigned.
- YOR384W_M8_COP_coated [endoplasmic reticulum] → YOR384W_M8_COP_coated [cytoplasm]. YOR384W_M8_COPII_common_ERGLA_Sec12p_Sar1p_Sec23p_Sec24p_Erv29p COPII formation, no gene assigned.
- H2O [cytoplasm] + GTP [cytoplasm] + YOR384W_M8_COP_coated [cytoplasm] → H+ [cytoplasm] + phosphate [cytoplasm] + GDP [cytoplasm] + YOR384W_M8 [Golgi]. YOR384W_M8_COPII_common_ERGLA_Ypt1p_Uso1p_bug1p_Bet3p_Bet5p_Trs20p_Trs23p_Trs31p_Trs33p COPII fusion, no gene assigned.
- H2O [cytoplasm] + GTP [cytoplasm] + YOR384W_M8_GNG_G4_mature [Golgi] → H+ [cytoplasm] + phosphate [cytoplasm] + GDP [cytoplasm] + YOR384W_folding [cell envelope]. YOR384W M8 GNG G4 mature LDSV Arf1p Sec3p Sec5p Sec6p Sec8p Sec10p Sec15p Exo70p Exo84p Sec4p Chc1p Clc1p, no gene assigned.
- YOR384W_folding [cell envelope] → r_4275_7_fwd_complex [cytoplasm]. r_4275_7_fwd_complex_formation, no gene assigned.
- YOR384W_folding [cell envelope] → r_4275_7_rvs_complex [cytoplasm]. r_4275_7_rvs_complex_formation, no gene assigned.
- YPL015C_peptide [cytoplasm] → YPL015C_peptide [nucleus]. Importing YPL015C into n, no gene assigned.
- YPL015C_subunit [nucleus] → YPL015C_subunit [cytoplasm]. export YPL015C subunit from n, no gene assigned.
- 24 H2O [cytoplasm] + 24 ATP [cytoplasm] + YPL036W_translocate_3 [cytoplasm] → 24 H+ [cytoplasm] + 24 phosphate [cytoplasm] + 24 ADP [cytoplasm] + YPL036W [endoplasmic reticulum]. YPL036W_Post_translation_PSTA_sec_BIP_NEFS_complex, no gene assigned.
- 8 Ubiquitin_for_Transfer [cytoplasm] + YPL036W_misf_G5 [endoplasmic reticulum] → 8 Ubiquitin [cytoplasm] + YPL036W_misf_G6 [cytoplasm]. YPL036W_Survaliancecplx formation of misfoled protein_Yos9p_Hrd1p_Hrd3p, no gene assigned.
- YPL036W_COP_coated [endoplasmic reticulum] → YPL036W_COP_coated [cytoplasm]. YPL036W_COPII_common_ERGLA_Sec12p_Sar1p_Sec23p_Sec24p_Erv29p COPII formation, no gene assigned.
- H2O [cytoplasm] + GTP [cytoplasm] + YPL036W_COP_coated [cytoplasm] → H+ [cytoplasm] + phosphate [cytoplasm] + GDP [cytoplasm] + YPL036W [Golgi]. YPL036W_COPII_common_ERGLA_Ypt1p_Uso1p_bug1p_Bet3p_Bet5p_Trs20p_Trs23p_Trs31p_Trs33p COPII fusion, no gene assigned.
- H2O [cytoplasm] + GTP [cytoplasm] + YPL036W_mature [Golgi] → H+ [cytoplasm] + phosphate [cytoplasm] + GDP [cytoplasm] + YPL036W_folding [cell envelope]. YPL036W mature LDSV Arf1p Sec3p Sec5p Sec6p Sec8p Sec10p Sec15p Exo70p Exo84p Sec4p Chc1p Clc1p, no gene assigned.
- YPL040C_peptide [cytoplasm] → YPL040C_peptide [mitochondrion]. Importing YPL040C into m, no gene assigned.
- YPL040C_subunit [mitochondrion] → YPL040C_subunit [cytoplasm]. export YPL040C subunit from m, no gene assigned.
- H2O [cytoplasm] + YPL053C_translocate_3 [cytoplasm] → YPL053C [endoplasmic reticulum] + YPL053C_sp [endoplasmic reticulum]. YPL053C Signal peptidase, no gene assigned.
- YPL053C_sp [endoplasmic reticulum] → YPL053C_sp [cytoplasm]. YPL053C_export sp to cytosol, no gene assigned.
- 8 Ubiquitin_for_Transfer [cytoplasm] + YPL053C_M9_misf_G5 [endoplasmic reticulum] → 8 Ubiquitin [cytoplasm] + YPL053C_M9_misf_G6 [cytoplasm]. YPL053C_M9_Survaliancecplx formation of misfoled protein_Yos9p_Hrd1p_Hrd3p, no gene assigned.
- YPL053C_M9_misf_G6 [cytoplasm] → 4 N-acetyl-alpha-D-glucosamine 1-phosphate [cytoplasm] + 14 D-mannose [endoplasmic reticulum] + YPL053C_misfolding [cytoplasm]. YPL053C M9 ERAD sec Dsk2p Rad23p Png1p Uba1p complex, no gene assigned.
- YPL053C_M8_COP_coated [endoplasmic reticulum] → YPL053C_M8_COP_coated [cytoplasm]. YPL053C_M8_COPII_common_ERGLA_Sec12p_Sar1p_Sec23p_Sec24p_Erv29p COPII formation, no gene assigned.
- H2O [cytoplasm] + GTP [cytoplasm] + YPL053C_M8_COP_coated [cytoplasm] → H+ [cytoplasm] + phosphate [cytoplasm] + GDP [cytoplasm] + YPL053C_M8 [Golgi]. YPL053C_M8_COPII_common_ERGLA_Ypt1p_Uso1p_bug1p_Bet3p_Bet5p_Trs20p_Trs23p_Trs31p_Trs33p COPII fusion, no gene assigned.
- 4 H2O [cytoplasm] + 4 GTP [cytoplasm] + YPL053C_M8_GNG_G4_mature [Golgi] → 4 H+ [cytoplasm] + 4 phosphate [cytoplasm] + 4 GDP [cytoplasm] + YPL053C_M8_GNG_G4_mature_CPY_G1 [vacuole]. YPL053C M8 GNG G4 mature CPYI Gga1p Gga2p Arf1p Apl4p Apl2p Apm1p Aps1p Chc1p Clc1p Pep12p Vps45p Vps5p Swa2p, no gene assigned.
- H2O [cytoplasm] + ATP [cytoplasm] + YPL053C_M8_GNG_G4_mature_CPY_G1 [vacuole] → H+ [cytoplasm] + phosphate [cytoplasm] + ADP [cytoplasm] + YPL053C_folding [vacuole]. YPL053C M8 GNG G4 mature CPYII Vps4p Vps27p Apl6p Aps3p Apm3p Apl5p Vam3p, no gene assigned.
- 2 YPL053C_folding [vacuole] → r_0192_8_complex [cytoplasm]. r_0192_8_complex_formation, no gene assigned.
- H2O [cytoplasm] + YPL057C_translocate_3 [cytoplasm] → YPL057C [endoplasmic reticulum] + YPL057C_sp [endoplasmic reticulum]. YPL057C Signal peptidase, no gene assigned.
- YPL057C_sp [endoplasmic reticulum] → YPL057C_sp [cytoplasm]. YPL057C_export sp to cytosol, no gene assigned.
- 8 Ubiquitin_for_Transfer [cytoplasm] + YPL057C_misf_G5 [endoplasmic reticulum] → 8 Ubiquitin [cytoplasm] + YPL057C_misf_G6 [cytoplasm]. YPL057C_Survaliancecplx formation of misfoled protein_Yos9p_Hrd1p_Hrd3p, no gene assigned.
- YPL057C_COP_coated [endoplasmic reticulum] → YPL057C_COP_coated [cytoplasm]. YPL057C_COPII_common_ERGLA_Sec12p_Sar1p_Sec23p_Sec24p_Erv29p COPII formation, no gene assigned.
- H2O [cytoplasm] + GTP [cytoplasm] + YPL057C_COP_coated [cytoplasm] → H+ [cytoplasm] + phosphate [cytoplasm] + GDP [cytoplasm] + YPL057C [Golgi]. YPL057C_COPII_common_ERGLA_Ypt1p_Uso1p_bug1p_Bet3p_Bet5p_Trs20p_Trs23p_Trs31p_Trs33p COPII fusion, no gene assigned.
- YPL057C_mature [Golgi] → YPL057C_folding [Golgi membrane]. YPL057C mature transportFromGolgiToOthercompartment, no gene assigned.
- YPL059W_peptide [cytoplasm] → YPL059W_peptide [mitochondrion]. Importing YPL059W into m, no gene assigned.
- YPL059W_subunit [mitochondrion] → YPL059W_subunit [cytoplasm]. export YPL059W subunit from m, no gene assigned.
- 10 H2O [cytoplasm] + 10 ATP [cytoplasm] + YPL060W_translocate_3 [cytoplasm] → 10 H+ [cytoplasm] + 10 phosphate [cytoplasm] + 10 ADP [cytoplasm] + YPL060W [endoplasmic reticulum]. YPL060W_Post_translation_PSTA_sec_BIP_NEFS_complex, no gene assigned.
- 8 Ubiquitin_for_Transfer [cytoplasm] + YPL060W_M9_misf_G5 [endoplasmic reticulum] → 8 Ubiquitin [cytoplasm] + YPL060W_M9_misf_G6 [cytoplasm]. YPL060W_M9_Survaliancecplx formation of misfoled protein_Yos9p_Hrd1p_Hrd3p, no gene assigned.
- YPL060W_M9_misf_G6 [cytoplasm] → 2 N-acetyl-alpha-D-glucosamine 1-phosphate [cytoplasm] + 7 D-mannose [endoplasmic reticulum] + YPL060W_misfolding [cytoplasm]. YPL060W M9 ERAD sec Dsk2p Rad23p Png1p Uba1p complex, no gene assigned.
- YPL060W_M8_COP_coated [endoplasmic reticulum] → YPL060W_M8_COP_coated [cytoplasm]. YPL060W_M8_COPII_common_ERGLA_Sec12p_Sar1p_Sec23p_Sec24p_Erv29p COPII formation, no gene assigned.
- H2O [cytoplasm] + GTP [cytoplasm] + YPL060W_M8_COP_coated [cytoplasm] → H+ [cytoplasm] + phosphate [cytoplasm] + GDP [cytoplasm] + YPL060W_M8 [Golgi]. YPL060W_M8_COPII_common_ERGLA_Ypt1p_Uso1p_bug1p_Bet3p_Bet5p_Trs20p_Trs23p_Trs31p_Trs33p COPII fusion, no gene assigned.
- YPL060W_M8_GNG_G4_mature [Golgi] → YPL060W_folding [mitochondrion]. YPL060W M8 GNG G4 mature transportFromGolgiToOthercompartment, no gene assigned.
- YPL060W_folding [mitochondrion] → r_4327_2_fwd_complex [cytoplasm]. r_4327_2_fwd_complex_formation, no gene assigned.
- YPL060W_folding [mitochondrion] → r_4327_2_rvs_complex [cytoplasm]. r_4327_2_rvs_complex_formation, no gene assigned.
- H2O [cytoplasm] + YPL076W_translocate_3 [cytoplasm] → YPL076W [endoplasmic reticulum] + YPL076W_sp [endoplasmic reticulum]. YPL076W Signal peptidase, no gene assigned.
- YPL076W_sp [endoplasmic reticulum] → YPL076W_sp [cytoplasm]. YPL076W_export sp to cytosol, no gene assigned.
- YPL076W_GPI_G1 [endoplasmic reticulum] → palmitate [endoplasmic reticulum membrane] + YPL076W_GPI_G2 [endoplasmic reticulum]. YPL076W_GPI_removes the acyl chain from the inositol_Bst1p, no gene assigned.
- 8 Ubiquitin_for_Transfer [cytoplasm] + YPL076W_GPI_G6_misf_G5 [endoplasmic reticulum] → 8 Ubiquitin [cytoplasm] + YPL076W_GPI_G6_misf_G6 [cytoplasm]. YPL076W_GPI_G6_Survaliancecplx formation of misfoled protein_Yos9p_Hrd1p_Hrd3p, no gene assigned.
- YPL076W_GPI_G6_GPI_G1_COP [endoplasmic reticulum] → YPL076W_GPI_G6_GPI_G2_COP [cytoplasm]. YPL076W_GPI_G6_COPII_GPI_ERGLB_Sec13p_Sec31p_Sec16p_Sed4p_Sec5p_Sec17p COPII formation, no gene assigned.
- H2O [cytoplasm] + GTP [cytoplasm] + YPL076W_GPI_G6_GPI_G2_COP [cytoplasm] → H+ [cytoplasm] + phosphate [cytoplasm] + GDP [cytoplasm] + YPL076W_GPI_G6 [Golgi]. YPL076W_GPI_G6_COPII_GPI_ERGLB_Ypt1p_Uso1p_bug1p_Bet3p_Bet5p_Trs20p_Trs23p_Trs31p_Trs33p COPII fusion, no gene assigned.
- YPL076W_GPI_G6_mature [Golgi] → YPL076W_folding [cytoplasm]. YPL076W GPI G6 mature transportFromGolgiToOthercompartment, no gene assigned.
- YPL078C_peptide [cytoplasm] → YPL078C_peptide [mitochondrion]. Importing YPL078C into m, no gene assigned.
- YPL078C_subunit [mitochondrion] → YPL078C_subunit [cytoplasm]. export YPL078C subunit from m, no gene assigned.
- 8 H2O [cytoplasm] + 8 ATP [cytoplasm] + YPL087W_translocate_3 [cytoplasm] → 8 H+ [cytoplasm] + 8 phosphate [cytoplasm] + 8 ADP [cytoplasm] + YPL087W [endoplasmic reticulum]. YPL087W_Post_translation_PSTA_sec_BIP_NEFS_complex, no gene assigned.
- 8 Ubiquitin_for_Transfer [cytoplasm] + YPL087W_misf_G5 [endoplasmic reticulum] → 8 Ubiquitin [cytoplasm] + YPL087W_misf_G6 [cytoplasm]. YPL087W_ERADM_sec_Sbh1p_Sss1p_Ssh1p_Cdc48p_Ubx2p_Ufd1p_Npl4p_complex, no gene assigned.
- YPL087W_COP_coated [endoplasmic reticulum] → YPL087W_COP_coated [cytoplasm]. YPL087W_COPII_common_ERGLA_Sec12p_Sar1p_Sec23p_Sec24p_Erv29p COPII formation, no gene assigned.
- H2O [cytoplasm] + GTP [cytoplasm] + YPL087W_COP_coated [cytoplasm] → H+ [cytoplasm] + phosphate [cytoplasm] + GDP [cytoplasm] + YPL087W [Golgi]. YPL087W_COPII_common_ERGLA_Ypt1p_Uso1p_bug1p_Bet3p_Bet5p_Trs20p_Trs23p_Trs31p_Trs33p COPII fusion, no gene assigned.
- 2 H2O [cytoplasm] + 2 GTP [cytoplasm] + YPL087W_mature [Golgi] → 2 H+ [cytoplasm] + 2 phosphate [cytoplasm] + 2 GDP [cytoplasm] + YPL087W_mature_COPI_G1 [cytoplasm]. YPL087W mature GLER COPI formation Arf1p Gea1p Gea2p Rer1p Erd2p Cop1p Sec26p Sec27p Sec21p Ret2p Sec28p Ret3p, no gene assigned.
- YPL087W_mature_COPI_G1 [cytoplasm] → YPL087W_mature [endoplasmic reticulum]. YPL087W mature GLER COPI uncoating and fission Rer1p Ret2p Cop1p Sec27p Sec21p Bet1p, no gene assigned.
- YPL087W_mature [endoplasmic reticulum] → YPL087W_folding [endoplasmic reticulum membrane]. YPL087W_mature_GLER3_final demand, no gene assigned.
- YPL087W_folding [endoplasmic reticulum membrane] → r_0340_fwd_complex [cytoplasm]. r_0340_fwd_complex_formation, no gene assigned.
- YPL087W_folding [endoplasmic reticulum membrane] → r_0340_rvs_complex [cytoplasm]. r_0340_rvs_complex_formation, no gene assigned.
- YPL087W_folding [endoplasmic reticulum membrane] → r_0341_fwd_complex [cytoplasm]. r_0341_fwd_complex_formation, no gene assigned.
- YPL087W_folding [endoplasmic reticulum membrane] → r_0341_rvs_complex [cytoplasm]. r_0341_rvs_complex_formation, no gene assigned.
- YPL087W_folding [endoplasmic reticulum membrane] → r_0342_complex [cytoplasm]. r_0342_complex_formation, no gene assigned.
- YPL087W_folding [endoplasmic reticulum membrane] → r_0343_complex [cytoplasm]. r_0343_complex_formation, no gene assigned.
- 12 H2O [cytoplasm] + 12 ATP [cytoplasm] + YPL091W_translocate_3 [cytoplasm] → 12 H+ [cytoplasm] + 12 phosphate [cytoplasm] + 12 ADP [cytoplasm] + YPL091W [endoplasmic reticulum]. YPL091W_Post_translation_PSTA_sec_BIP_NEFS_complex, no gene assigned.
- 8 Ubiquitin_for_Transfer [cytoplasm] + YPL091W_DSB_misf_G5 [endoplasmic reticulum] → 8 Ubiquitin [cytoplasm] + YPL091W_DSB_misf_G6 [cytoplasm]. YPL091W_DSB_Survaliancecplx formation of misfoled protein_Yos9p_Hrd1p_Hrd3p, no gene assigned.
- YPL091W_DSB_COP_coated [endoplasmic reticulum] → YPL091W_DSB_COP_coated [cytoplasm]. YPL091W_DSB_COPII_common_ERGLA_Sec12p_Sar1p_Sec23p_Sec24p_Erv29p COPII formation, no gene assigned.
- H2O [cytoplasm] + GTP [cytoplasm] + YPL091W_DSB_COP_coated [cytoplasm] → H+ [cytoplasm] + phosphate [cytoplasm] + GDP [cytoplasm] + YPL091W_DSB [Golgi]. YPL091W_DSB_COPII_common_ERGLA_Ypt1p_Uso1p_bug1p_Bet3p_Bet5p_Trs20p_Trs23p_Trs31p_Trs33p COPII fusion, no gene assigned.
- YPL091W_DSB_mature [Golgi] → YPL091W_folding [cytoplasm]. YPL091W DSB mature transportFromGolgiToOthercompartment, no gene assigned.
- 2 YPL091W_folding [cytoplasm] + YDR098C_folding [nucleus] → r_0481_2_complex [cytoplasm]. r_0481_2_complex_formation, no gene assigned.
- 2 YPL091W_folding [cytoplasm] + YER174C_folding [nucleus] → r_0481_4_complex [cytoplasm]. r_0481_4_complex_formation, no gene assigned.
- 2 YPL091W_folding [cytoplasm] + YPL059W_folding [mitochondrion] → r_0482_complex [cytoplasm]. r_0482_complex_formation, no gene assigned.
- H2O [cytoplasm] + YPL092W_translocate_3 [cytoplasm] → YPL092W [endoplasmic reticulum] + YPL092W_sp [endoplasmic reticulum]. YPL092W Signal peptidase, no gene assigned.
- YPL092W_sp [endoplasmic reticulum] → YPL092W_sp [cytoplasm]. YPL092W_export sp to cytosol, no gene assigned.
- 8 Ubiquitin_for_Transfer [cytoplasm] + YPL092W_misf_G5 [endoplasmic reticulum] → 8 Ubiquitin [cytoplasm] + YPL092W_misf_G6 [cytoplasm]. YPL092W_Survaliancecplx formation of misfoled protein_Yos9p_Hrd1p_Hrd3p, no gene assigned.
- YPL092W_COP_coated [endoplasmic reticulum] → YPL092W_COP_coated [cytoplasm]. YPL092W_COPII_common_ERGLA_Sec12p_Sar1p_Sec23p_Sec24p_Erv29p COPII formation, no gene assigned.
- H2O [cytoplasm] + GTP [cytoplasm] + YPL092W_COP_coated [cytoplasm] → H+ [cytoplasm] + phosphate [cytoplasm] + GDP [cytoplasm] + YPL092W [Golgi]. YPL092W_COPII_common_ERGLA_Ypt1p_Uso1p_bug1p_Bet3p_Bet5p_Trs20p_Trs23p_Trs31p_Trs33p COPII fusion, no gene assigned.
- H2O [cytoplasm] + GTP [cytoplasm] + YPL092W_mature [Golgi] → H+ [cytoplasm] + phosphate [cytoplasm] + GDP [cytoplasm] + YPL092W_folding [cell envelope]. YPL092W mature LDSV Arf1p Sec3p Sec5p Sec6p Sec8p Sec10p Sec15p Exo70p Exo84p Sec4p Chc1p Clc1p, no gene assigned.